Cysteine and methionine metabolism in Pseudomonas aeruginosa DK2
Subsystem of Path2Models BMID000000142746, a genome-scale metabolic model of Pseudomonas aeruginosa DK2. It holds 34 reactions and 31 genes.
The model assigns no subsystems; reactions are grouped by the KEGG pathway of their KEGG reaction, so a group may be only a fragment of its pathway. Arrows are two-way because the pipeline did not curate directions.

reaction | equation | compartment | EC | gene rule | PMID
MNXR1363_i: L-serine hydro-lyase (adding homocysteine; L-cystathionine-forming) | H2O + L-cystathionine dizwitterion <=> homocysteine zwitterion + L-serine | intracellular | 4.2.1.22 | PADK2_02010 | -
MNXR32404_i: O4-succinyl-L-homoserine:hydrogen sulfide S-(3-amino-3-carboxypropyl)transferase | O-succinyl-L-homoserinate(1-) + hydrogen sulfide <=> homocysteine zwitterion + succinate(2-) | intracellular | 2.5.1.-, 2.5.1.48, 4.2.99.9 | PADK2_08800 | -
MNXR3495_i: 5-Methyltetrahydrofolate:L-homocysteine S-methyltransferase | L-methionine zwitterion + (6S)-5,6,7,8-tetrahydrofolate <=> homocysteine zwitterion + 5-methyltetrahydrofolate(2-) | intracellular | 2.1.1.13, 2.1.1.14 | PADK2_16440 or PADK2_16000 | -
MNXR7613_i: 5-Methyltetrahydropteroyltri-L-glutamate:L-homocysteine S-methyltransferase | homocysteine zwitterion + 5-methyltetrahydropteroyltri-L-glutamate(4-) <=> tetrahydropteroyltri-L-glutamate(4-) + L-methionine zwitterion | intracellular | 2.1.1.14 | PADK2_16000 or PADK2_16440 | -
MNXR32571_i: R07396 | 4-methylthio-2-oxobutanoate + L-glutamate <=> 2-oxoglutarate + L-methionine zwitterion | intracellular | 2.6.1.2, 2.6.1.42, 2.6.1.5, 2.6.1.57, 2.6.1.6, 2.6.1.73 | PADK2_08635 or PADK2_21350 | -
MNXR3487_i: ATP:L-methionine S-adenosyltransferase | H2O + ATP + L-methionine zwitterion <=> diphosphate(3-) + S-adenosyl-L-methionine + phosphate | intracellular | 2.5.1.6 | PADK2_02755 | -
MNXR484_i: S-adenosyl-L-methionine carboxy-lyase [(5-deoxy-5-adenosyl)(3-aminopropyl)methylsulfonium-forming] | H(+) + S-adenosyl-L-methionine <=> CO(2) + S-adenosylmethioninaminium | intracellular | 4.1.1.50 | PADK2_03195 or PADK2_25335 | -
MNXR4892_i: S-adenosylmethioninamine:putrescine 3-aminopropyltransferase | H(+) + spermidine(3+) + 5'-S-methyl-5'-thioadenosine <=> putrescine + S-adenosylmethioninaminium | intracellular | 2.5.1.16 | PADK2_17265 or PADK2_25340 | -
MNXR4895_i: S-adenosylmethioninamine:spermidine 3-aminopropyltransferase | H(+) + 5'-S-methyl-5'-thioadenosine + spermine(4+) <=> spermidine(3+) + S-adenosylmethioninaminium | intracellular | 2.5.1.16, 2.5.1.22 | PADK2_17265 or PADK2_25340 | -
MNXR2929_i: S-Adenosyl-L-methionine:L-homocysteine S-methyltransferase | H(+) + S-adenosyl-L-homocysteine + L-methionine zwitterion <=> homocysteine zwitterion + S-adenosyl-L-methionine | intracellular | 2.1.1.-, 2.1.1.10 | PADK2_16000 or PADK2_16440 | -
MNXR578_i: S-Adenosyl-L-homocysteine hydrolase | S-adenosyl-L-homocysteine + H2O <=> homocysteine zwitterion + adenosine | intracellular | 3.3.1.1 | PADK2_02180 | -
MNXR30666_i: O-acetyl-L-homoserine:hydrogen sulfide S-(3-amino-3-carboxypropyl)transferase | O-acetyl-L-homoserine zwitterion + hydrogen sulfide <=> homocysteine zwitterion + acetate | intracellular | 2.5.1.49, 4.2.99.10, 4.2.99.8 | PADK2_26620 | -
MNXR30965_i: O3-acetyl-L-serine:hydrogen-sulfide 2-amino-2-carboxyethyltransferase | acetate + L-cysteine zwitterion <=> O-acetyl-L-serine zwitterion + hydrogen sulfide | intracellular | 2.5.1.47, 2.5.1.49, 2.5.1.65, 4.2.99.8 | PADK2_11105 or PADK2_20375 or PADK2_21045 | -
MNXR4808_i: acetyl-CoA:L-serine O-acetyltransferase | CoA + O-acetyl-L-serine zwitterion <=> acetyl-CoA(4-) + L-serine | intracellular | 2.3.1.30 | PADK2_05245 | -
MNXR3046_i: Acetyl-CoA:L-homoserine O-acetyltransferase | CoA + O-acetyl-L-homoserine zwitterion <=> acetyl-CoA(4-) + L-homoserine zwitterion | intracellular | 2.3.1.31 | PADK2_01960 | -
MNXR3044_i: L-Homoserine:NAD+ oxidoreductase | H(+) + NADH(2-) + L-aspartate 4-semialdehyde <=> L-homoserine zwitterion + NAD(+) | intracellular | 1.1.1.3 | PADK2_05655 | -
MNXR3045_i: L-homoserine:NADP+ oxidoreductase | H(+) + L-aspartate 4-semialdehyde + NADPH <=> L-homoserine zwitterion + NADP(+) | intracellular | 1.1.1.3 | PADK2_05655 | -
MNXR832_i: L-Aspartate-4-semialdehyde:NADP+ oxidoreductase (phosphorylating) | H(+) + 4-phosphonato-L-aspartic acid(2-) + NADPH <=> L-aspartate 4-semialdehyde + NADP(+) + phosphate | intracellular | 1.2.1.11 | PADK2_08750 | -
MNXR4815_i: L-Serine hydro-lyase | 2-aminoacrylic acid + H2O <=> L-serine | intracellular | 4.3.1.17 | PADK2_13000 or PADK2_28630 | -
MNXR1354_i: O3-Acetyl-L-serine acetate-lyase (adding hydrogen sulfide) | H(+) + S-sulfo-L-cysteine + acetate <=> trioxidosulfanidosulfate(1-) + O-acetyl-L-serine zwitterion | intracellular | 2.5.1.47, 2.5.1.48 | PADK2_21045 | -
MNXR5885_i: 3-Mercaptopyruvate:cyanide sulfurtransferase | pyruvate + trioxidosulfanidosulfate(1-) <=> 3-mercaptopyruvate + HSO(3)(-) | intracellular | 2.8.1.2 | PADK2_19180 or PADK2_26270 | -
MNXR14935_i: O-acetyl-L-homoserine acetate-lyase (L-homocysteine forming) | H(+) + thioredoxin + trioxidosulfanidosulfate(1-) + O-acetyl-L-homoserine zwitterion <=> homocysteine zwitterion + thioredoxin disulfide + acetate + HSO(3)(-) | intracellular | 2.5.1.49 | PADK2_26620 | -
MNXR949_i: Trimethylaminoacetate:L-homosysteine S-methyltransferase | homocysteine zwitterion + betaine <=> N,N-dimethylglycine zwitterion + L-methionine zwitterion | intracellular | 2.1.1.5 | PADK2_16000 or PADK2_16440 | -
MNXR10201_i: L-Methionine:oxygen oxidoreductase (deaminating) | H2O + dioxygen + L-methionine zwitterion <=> NH4(+) + hydrogen peroxide + 4-methylthio-2-oxobutanoate | intracellular | 1.4.3.2 | PADK2_08635 or PADK2_21350 | -
MNXR57228_i: 1,2-dihydroxy-5-(methylthio)pent-1-en-3-one:oxygen oxidoreductase (formate-forming) | H(+) + 4-methylthio-2-oxobutanoate + formate <=> dioxygen + 1,2-dihydroxy-3-keto-5-methylthiopentene | intracellular | 1.13.11.54 | PADK2_17285 | -
MNXR60401_i: 1,2-dihydroxy-5-(methylthio)pent-1-en-3-one:oxygen oxidoreductase (formate- and CO-forming) | H(+) + dioxygen + 1,2-dihydroxy-3-keto-5-methylthiopentene <=> H(+) + 3-(methylthio)propionate + carbon monoxide(1+) + formate | intracellular | 1.13.11.53 | PADK2_17285 | -
MNXR57244_i: 2-hydroxy-5-(methylthio)-3-oxopent-1-enyl phosphate phosphohydrolase | H2O + 5-(methylsulfanyl)-2,3-dioxopentyl phosphate(2-) <=> H(+) + 1,2-dihydroxy-3-keto-5-methylthiopentene + phosphate | intracellular | 3.1.3.77, 3.1.3.87 | PADK2_17280 | -
MNXR1358_i: L-cystathionine cysteine-lyase (deaminating; 2-oxobutanoate-forming) | H2O + L-cystathionine dizwitterion <=> NH4(+) + 2-oxobutanoate + L-cysteine zwitterion | intracellular | 4.4.1.1 | PADK2_02015 | -
MNXR32753_i: L-Cysteine hydrogen-sulfide-lyase (deaminating; pyruvate-forming) | H2O + L-cysteine zwitterion <=> H(+) + NH4(+) + pyruvate + hydrogen sulfide | intracellular | 4.1.99.1, 4.4.1.1, 4.4.1.8 | PADK2_02015 | -
MNXR1351_i: L-Cystine L-Cysteine-lyase (deaminating) | H2O + L-cystine zwitterion <=> NH4(+) + pyruvate + 3-disulfanyl-L-alanine zwitterion | intracellular | 4.4.1.1, 4.4.1.8 | PADK2_02015 | -
MNXR861_i: ATP:L-aspartate 4-phosphotransferase | ATP + L-aspartate(1-) <=> 4-phosphonato-L-aspartic acid(2-) + ADP | intracellular | 2.7.2.4 | PADK2_21180 | -
MNXR3469_i: S-methyl-5-thio-D-ribulose-1-phosphate hydro-lyase | H2O + 5-(methylsulfanyl)-2,3-dioxopentyl phosphate(2-) <=> S-methyl-5-thio-D-ribulose 1-phosphate(2-) | intracellular | 4.2.1.109 | PADK2_17290 | -
MNXR3650_i: 5-Methylthio-5-deoxy-D-ribose-1-phosphate ketol-isomerase | S-methyl-5-thio-alpha-D-ribose 1-phosphate(2-) <=> S-methyl-5-thio-D-ribulose 1-phosphate(2-) | intracellular | 5.3.1.23 | PADK2_08490 | -
MNXR3639_i: S-methyl-5'-thioadenosine:phosphate S-methyl-5-thio-alpha-D-ribosyl-transferase | adenine + S-methyl-5-thio-alpha-D-ribose 1-phosphate(2-) <=> 5'-S-methyl-5'-thioadenosine + phosphate | intracellular | 2.4.2.28 | PADK2_09325 | -

Genes: PADK2_02010, PADK2_02015, PADK2_21180, PADK2_08750, PADK2_05655, PADK2_08800, PADK2_08635, PADK2_21350, PADK2_17285, PADK2_17290, PADK2_08490, PADK2_09325, PADK2_17265, PADK2_25340, PADK2_03195, PADK2_25335, PADK2_16440, PADK2_16000, PADK2_02755, PADK2_02180, PADK2_17280, PADK2_11105, PADK2_20375, PADK2_21045, PADK2_05245, PADK2_13000, PADK2_28630, PADK2_19180, PADK2_26270, PADK2_01960, PADK2_26620